One subsystem of bin_006 (David-Lee86/min-com-choc), a genome-scale metabolic model of an organism or community that the file does not name: 16 reactions and 43 genes.

reaction | equation | compartment | EC | gene rule | PMID
PEP carboxylase | phosphoenolpyruvate + hydrogencarbonate -> phosphate + oxaloacetate | cytosol | - | (bin_006_contig45_76244_76882_-) or (bin_006_contig45_76716_77048_-) or (bin_006_contig45_77081_78892_-) | -
(S)-malate:NAD+ oxidoreductase | (S)-malate + NAD+ <-> oxaloacetate + NADH + H+ | cytosol | - | - | -
Citrate oxaloacetate-lyase ((pro-3S)-CH2COO- -> acetyl-CoA) | acetyl-CoA + H2O + oxaloacetate -> citrate + CoA + H+ | cytosol | - | (bin_006_contig33_192178_193080_-) or (bin_006_contig33_191798_192259_-) | -
citrate hydro-lyase | citrate <-> cis-aconitate + H2O | cytosol | - | - | -
cis-aconitate hydratase | cis-aconitate + H2O <-> D-threo-isocitrate | cytosol | - | - | -
IDH (ambiguous) | D-threo-isocitrate + NADP+ <-> 2-oxoglutarate + CO2 + NADPH | cytosol | - | (bin_006_contig16_182800_182964_-) or (bin_006_contig33_496464_497714_+) | -
(R)-Lactate:NAD+ oxidoreductase | (R)-lactate + NAD+ <-> pyruvate + NADH + H+ | cytosol | - | bin_006_contig54_125852_126568_- | -
formate C-acetyltransferase | pyruvate + CoA -> formate + acetyl-CoA | cytosol | - | (bin_006_contig33_313679_315796_-) or (bin_006_contig52_187654_188037_-) or (bin_006_contig33_313515_313667_-) | -
acetaldehyde:NAD+ oxidoreductase (CoA-acetylating) | acetaldehyde + CoA + NAD+ <-> acetyl-CoA + NADH + H+ | cytosol | - | (bin_006_contig54_59292_59582_-) or (bin_006_contig54_59729_60328_-) or (bin_006_contig54_60718_61968_-) or (bin_006_contig54_60315_60620_-) | -
Acetyl-CoA:orthophosphate acetyltransferase | phosphate + acetyl-CoA -> acetyl phosphate + CoA | cytosol | - | (bin_006_contig43_59224_59616_+) or (bin_006_contig43_57468_58145_+) or (bin_006_contig43_58166_59227_+) | -
acetate kinase | ATP + acetate <-> ADP + acetyl phosphate | cytosol | - | (bin_006_contig9_4169_5347_+) or (bin_006_contig43_56194_57396_+) | -
Formate-hydrogen lyase | H+ + formate -> CO2 + H2 | cytosol | - | - | -
(S)-Malate hydro-lyase | (S)-malate <-> fumarate + H2O | cytosol | - | (bin_006_contig63_246336_246809_-) or (bin_006_contig16_9781_11061_-) or (bin_006_contig63_245159_246268_-) | -
succinate dehydrogenase (ubiquinone) | a menaquinol + fumarate <-> a menaquinone + succinate | cytosol | - | (bin_006_contig63_249050_249640_+) or (bin_006_contig33_196178_196891_+) or (bin_006_contig63_250187_251521_+) or (bin_006_contig33_193666_194010_+) or (bin_006_contig63_251481_251861_+) or (bin_006_contig33_194829_196160_+) or (bin_006_contig33_194395_194856_+) or (bin_006_contig63_249687_250166_+) | -
ATP:pyruvate O2-phosphotransferase | H+ + phosphoenolpyruvate + ADP -> pyruvate + ATP | cytosol | - | (bin_006_contig9_8515_9105_+) or (bin_006_contig16_50207_50740_+) or (bin_006_contig16_50926_51243_+) or (bin_006_contig9_9126_9935_+) | -
Ethanol:NAD+ oxidoreductase | ethanol + NAD+ <-> acetaldehyde + NADH + H+ | cytosol | - | (bin_006_contig70_4401_4631_-) or (bin_006_contig33_413603_413815_-) or (bin_006_contig70_4628_4855_-) or (bin_006_contig70_4872_5198_-) or (bin_006_contig54_59292_59582_-) or (bin_006_contig64_111425_111793_-) or (bin_006_contig64_111826_112311_-) or (bin_006_contig33_6522_7541_+) or (bin_006_contig54_60315_60620_-) or (bin_006_contig54_59729_60328_-) or (bin_006_contig54_60718_61968_-) or (bin_006_contig70_5195_5413_-) | -

Subsystem: mixed acid fermentation